One subsystem of Path2Models BMID000000141065, a genome-scale metabolic model of Enterobacter cloacae EcWSU1: 43 reactions and 21 genes.
The model assigns no subsystems; reactions are grouped by the KEGG pathway of their KEGG reaction, so a group may be only a fragment of its pathway. Arrows are two-way because the pipeline did not curate directions.

- H(+) + NADH(2-) + (2E)-Octadecenoyl-[acp] <-> Octadecanoyl-[acyl-carrier protein] + NAD(+) in the intracellular. R07765 (EC 1.3.1.93), encoded by EcWSU1_02491. KEGG R07765.
- H(+) + NADH(2-) + trans-Hexadec-2-enoyl-[acp] <-> NAD(+) + palmitoyl-[acyl-carrier protein] in the intracellular. Hexadecanoyl-[acyl-carrier protein]:malonyl-CoA C-acyltransferase(decarboxylating, oxoacyl- and enoyl-reducing) (EC 1.3.1.9, 2.3.1.86), encoded by EcWSU1_02491. KEGG R04969.
- CO(2) + 3-Oxostearoyl-[acp] + holo-[acyl-carrier protein] <-> carboxyacetyl-[acyl-carrier protein] + palmitoyl-[acyl-carrier protein] in the intracellular. R07762 (EC 2.3.1.179, 2.3.1.199, 2.3.1.41), encoded by EcWSU1_01689 or EcWSU1_04276 or EcWSU1_03202 or EcWSU1_04273. KEGG R07762.
- H(+) + trans-Hexadec-2-enoyl-[acp] + NADPH <-> NADP(+) + palmitoyl-[acyl-carrier protein] in the intracellular. Hexadecanoyl-[acyl-carrier protein:malonyl-CoA C-acyltransferase(decarboxylating, oxoacyl- and enoyl-reducing and thioester-hydrolysing) (EC 1.3.1.10, 2.3.1.85), encoded by EcWSU1_02491. KEGG R04970.
- H(+) + 3-Oxostearoyl-[acp] + NADPH <-> 3-Hydroxyoctadecanoyl-[acp] + NADP(+) in the intracellular. R07763 (EC 1.1.1.100), encoded by EcWSU1_01122 or EcWSU1_01125 or EcWSU1_01687 or EcWSU1_04275. KEGG R07763.
- H2O + (2E)-Octadecenoyl-[acp] <-> 3-Hydroxyoctadecanoyl-[acp] in the intracellular. R07764 (EC 4.2.1.134), encoded by EcWSU1_00791. KEGG R07764.
- H(+) + 3-oxopalmitoyl-[acyl-carrier protein] + NADPH <-> (3R)-3-Hydroxypalmitoyl-[acyl-carrier protein] + NADP(+) in the intracellular. (3R)-3-Hydroxypalmitoyl-[acyl-carrier-protein]:NADP+ oxidoreductase (EC 1.1.1.100, 2.3.1.85, 2.3.1.86), encoded by EcWSU1_01122 or EcWSU1_01125 or EcWSU1_01687 or EcWSU1_04275. KEGG R04543.
- H2O + trans-Hexadec-2-enoyl-[acp] <-> (3R)-3-Hydroxypalmitoyl-[acyl-carrier protein] in the intracellular. (3R)-3-Hydroxypalmitoyl-[acyl-carrier-protein] hydro-lyase (EC 2.3.1.85, 2.3.1.86, 4.2.1.59, 4.2.1.61), encoded by EcWSU1_00791 or EcWSU1_01536. KEGG R04544.
- H(+) + 3-Oxotetradecanoyl-[acp] + NADPH <-> (3R)-3-Hydroxytetradecanoyl-[acyl-carrier protein] + NADP(+) in the intracellular. (3R)-3-Hydroxytetradecanoyl-[acyl-carrier-protein]:NADP+ oxidoreductase (EC 1.1.1.100, 2.3.1.85, 2.3.1.86), encoded by EcWSU1_01122 or EcWSU1_01125 or EcWSU1_01687 or EcWSU1_04275. KEGG R04566.
- H2O + trans-Tetradec-2-enoyl-[acp] <-> (3R)-3-Hydroxytetradecanoyl-[acyl-carrier protein] in the intracellular. (3R)-3-Hydroxypalmitoyl-[acyl-carrier-protein] hydro-lyase (EC 2.3.1.85, 2.3.1.86, 4.2.1.59, 4.2.1.61), encoded by EcWSU1_00791 or EcWSU1_01536. KEGG R04568.
- H(+) + 3-Oxododecanoyl-[acp] + NADPH <-> (R)-3-Hydroxydodecanoyl-[acp] + NADP(+) in the intracellular. (3R)-3-Hydroxydodecanoyl-[acyl-carrier-protein]:NADP+ oxidoreductase (EC 1.1.1.100, 2.3.1.85, 2.3.1.86), encoded by EcWSU1_01122 or EcWSU1_01125 or EcWSU1_01687 or EcWSU1_04275. KEGG R04964.
- H2O + trans-Dodec-2-enoyl-[acp] <-> (R)-3-Hydroxydodecanoyl-[acp] in the intracellular. (3R)-3-Hydroxybutanoyl-[acyl-carrier-protein] hydro-lyase (EC 2.3.1.85, 2.3.1.86, 4.2.1.58, 4.2.1.59, 4.2.1.60, 4.2.1.61), encoded by EcWSU1_00791 or EcWSU1_01536. KEGG R04965.
- H(+) + 3-Oxodecanoyl-[acp] + NADPH <-> (3R)-3-Hydroxydecanoyl-[acyl-carrier protein] + NADP(+) in the intracellular. (3R)-3-Hydroxydecanoyl-[acyl-carrier-protein]:NADP+ oxidoreductase (EC 1.1.1.100, 2.3.1.85, 2.3.1.86), encoded by EcWSU1_01122 or EcWSU1_01125 or EcWSU1_01687 or EcWSU1_04275. KEGG R04534.
- H2O + trans-Dec-2-enoyl-[acp] <-> (3R)-3-Hydroxydecanoyl-[acyl-carrier protein] in the intracellular. (3R)-3-Hydroxybutanoyl-[acyl-carrier-protein] hydro-lyase (EC 2.3.1.85, 2.3.1.86, 4.2.1.58, 4.2.1.59, 4.2.1.60, 4.2.1.61), encoded by EcWSU1_00791 or EcWSU1_01536. KEGG R04535.
- H(+) + 3-Oxooctanoyl-[acp] + NADPH <-> (3R)-3-Hydroxyoctanoyl-[acyl-carrier protein] + NADP(+) in the intracellular. (3R)-3-Hydroxyoctanoyl-[acyl-carrier-protein]:NADP+ oxidoreductase (EC 1.1.1.100, 2.3.1.85, 2.3.1.86), encoded by EcWSU1_01122 or EcWSU1_01125 or EcWSU1_01687 or EcWSU1_04275. KEGG R04536.
- H2O + trans-Oct-2-enoyl-[acp] <-> (3R)-3-Hydroxyoctanoyl-[acyl-carrier protein] in the intracellular. (3R)-3-Hydroxybutanoyl-[acyl-carrier-protein] hydro-lyase (EC 2.3.1.85, 2.3.1.86, 4.2.1.58, 4.2.1.59, 4.2.1.61), encoded by EcWSU1_00791 or EcWSU1_01536. KEGG R04537.
- H(+) + 3-Oxohexanoyl-[acp] + NADPH <-> (R)-3-Hydroxyhexanoyl-[acp] + NADP(+) in the intracellular. (3R)-3-Hydroxyhexanoyl-[acyl-carrier-protein]:NADP+ oxidoreductase (EC 1.1.1.100, 2.3.1.85, 2.3.1.86), encoded by EcWSU1_01122 or EcWSU1_01125 or EcWSU1_01687 or EcWSU1_04275. KEGG R04953.
- H2O + trans-Hex-2-enoyl-[acp] <-> (R)-3-Hydroxyhexanoyl-[acp] in the intracellular. (3R)-3-Hydroxybutanoyl-[acyl-carrier-protein] hydro-lyase (EC 2.3.1.85, 2.3.1.86, 4.2.1.58, 4.2.1.59), encoded by EcWSU1_00791 or EcWSU1_01536. KEGG R04954.
- H(+) + acetoacetyl-[acyl-carrier protein] + NADPH <-> NADP(+) + (3R)-3-Hydroxybutanoyl-[acyl-carrier protein] in the intracellular. (3R)-3-Hydroxybutanoyl-[acyl-carrier protein]:NADP+ oxidoreductase (EC 1.1.1.100, 2.3.1.85, 2.3.1.86), encoded by EcWSU1_01122 or EcWSU1_01125 or EcWSU1_01687 or EcWSU1_04275. KEGG R04533.
- H2O + But-2-enoyl-[acyl-carrier protein] <-> (3R)-3-Hydroxybutanoyl-[acyl-carrier protein] in the intracellular. (3R)-3-Hydroxybutanoyl-[acyl-carrier-protein] hydro-lyase (EC 4.2.1.58, 4.2.1.59), encoded by EcWSU1_00791 or EcWSU1_01536. KEGG R04428.
- H(+) + trans-Tetradec-2-enoyl-[acp] + NADPH <-> NADP(+) + myristoyl-[acyl-carrier protein] in the intracellular. Tetradecanoyl-[acyl-carrier protein]:malonyl-CoA C-acyltransferase(decarboxylating, oxoacyl- and enoyl-reducing and thioester-hydrolysing) (EC 1.3.1.10, 2.3.1.85), encoded by EcWSU1_02491. KEGG R04967.
- CO(2) + 3-oxopalmitoyl-[acyl-carrier protein] + holo-[acyl-carrier protein] <-> carboxyacetyl-[acyl-carrier protein] + myristoyl-[acyl-carrier protein] in the intracellular. Tetradecanoyl-[acyl-carrier protein]:malonyl-[acyl-carrier-protein] C-acyltransferase (decarboxylating) (EC 2.3.1.179, 2.3.1.180, 2.3.1.41, 2.3.1.85, 2.3.1.86), encoded by EcWSU1_01689 or EcWSU1_04276 or EcWSU1_03202 or EcWSU1_04273. KEGG R04968.
- acetyl-[acyl-carrier protein] + carboxyacetyl-[acyl-carrier protein] <-> acetoacetyl-[acyl-carrier protein] + CO(2) + holo-[acyl-carrier protein] in the intracellular. Acyl-[acyl-carrier-protein]:malonyl-[acyl-carrier-protein] C-acyltransferase (decarboxylating) (EC 2.3.1.179, 2.3.1.180, 2.3.1.41, 2.3.1.85, 2.3.1.86), encoded by EcWSU1_01684 or EcWSU1_02607 or EcWSU1_03202 or EcWSU1_04273 or EcWSU1_01689 or EcWSU1_04276. KEGG R04355.
- CoA + acetyl-[acyl-carrier protein] <-> acetyl-CoA(4-) + holo-[acyl-carrier protein] in the intracellular. acetyl-CoA:[acyl-carrier-protein] S-acetyltransferase (EC 2.3.1.179, 2.3.1.180, 2.3.1.38, 2.3.1.41, 2.3.1.85, 2.3.1.86), encoded by EcWSU1_01684 or EcWSU1_02607. KEGG R01624.
- CO(2) + 3-Oxotetradecanoyl-[acp] + holo-[acyl-carrier protein] <-> carboxyacetyl-[acyl-carrier protein] + a dodecanoyl-[acp] in the intracellular. dodecanoyl-[acyl-carrier-protein]:malonyl-[acyl-carrier-protein] C-acyltransferase (decarboxylating) (EC 2.3.1.179, 2.3.1.180, 2.3.1.41, 2.3.1.85, 2.3.1.86), encoded by EcWSU1_01689 or EcWSU1_04276 or EcWSU1_03202 or EcWSU1_04273. KEGG R04726.
- H(+) + NADH(2-) + trans-Dodec-2-enoyl-[acp] <-> a dodecanoyl-[acp] + NAD(+) in the intracellular. Dodecanoyl-[acyl-carrier protein]:malonyl-CoA C-acyltransferase(decarboxylating, oxoacyl- and enoyl-reducing) (EC 1.3.1.9, 2.3.1.86), encoded by EcWSU1_02491. KEGG R04724.
- H(+) + trans-Dodec-2-enoyl-[acp] + NADPH <-> NADP(+) + a dodecanoyl-[acp] in the intracellular. Dodecanoyl-[acyl-carrier protein]: malonyl-CoA C-acyltransferase(decarboxylating, oxoacyl- and enoyl-reducing and thioester-hydrolysing) (EC 1.3.1.10, 2.3.1.85), encoded by EcWSU1_02491. KEGG R04725.
- H(+) + trans-Dec-2-enoyl-[acp] + NADPH <-> decanoyl-[acyl-carrier protein] + NADP(+) in the intracellular. Decanoyl-[acyl-carrier protein]:malonyl-CoA C-acyltransferase(decarboxylating, oxoacyl- and enoyl-reducing and thioester-hydrolysing) (EC 1.3.1.10, 2.3.1.85), encoded by EcWSU1_02491. KEGG R04962.
- CO(2) + 3-Oxododecanoyl-[acp] + holo-[acyl-carrier protein] <-> decanoyl-[acyl-carrier protein] + carboxyacetyl-[acyl-carrier protein] in the intracellular. Decanoyl-[acyl-carrier protein]:malonyl-[acyl-carrier-protein] C-acyltransferase (decarboxylating) (EC 2.3.1.179, 2.3.1.180, 2.3.1.41, 2.3.1.85, 2.3.1.86), encoded by EcWSU1_01689 or EcWSU1_04276 or EcWSU1_03202 or EcWSU1_04273. KEGG R04963.
- H(+) + NADH(2-) + trans-Dec-2-enoyl-[acp] <-> decanoyl-[acyl-carrier protein] + NAD(+) in the intracellular. Decanoyl-[acyl-carrier protein]:malonyl-CoA C-acyltransferase(decarboxylating, oxoacyl- and enoyl-reducing) (EC 1.3.1.9, 2.3.1.86), encoded by EcWSU1_02491. KEGG R04961.
- H(+) + NADH(2-) + trans-Tetradec-2-enoyl-[acp] <-> myristoyl-[acyl-carrier protein] + NAD(+) in the intracellular. Tetradecanoyl-[acyl-carrier protein]:malonyl-CoA C-acyltransferase(decarboxylating, oxoacyl- and enoyl-reducing) (EC 1.3.1.9, 2.3.1.86), encoded by EcWSU1_02491. KEGG R04966.
- H(+) + NADH(2-) + trans-Oct-2-enoyl-[acp] <-> NAD(+) + octanoyl-[acyl-carrier protein] in the intracellular. Octanoyl-[acyl-carrier protein]:malonyl-CoA C-acyltransferase(decarboxylating, oxoacyl- and enoyl-reducing) (EC 1.3.1.9, 2.3.1.86), encoded by EcWSU1_02491. KEGG R04958.
- H(+) + NADH(2-) + trans-Hex-2-enoyl-[acp] <-> Hexanoyl-[acp] + NAD(+) in the intracellular. Hexanoyl-[acyl-carrier protein]:malonyl-CoA C-acyltransferase(decarboxylating, oxoacyl- and enoyl-reducing) (EC 1.3.1.9, 2.3.1.86), encoded by EcWSU1_02491. KEGG R04955.
- CO(2) + 3-Oxooctanoyl-[acp] + holo-[acyl-carrier protein] <-> carboxyacetyl-[acyl-carrier protein] + Hexanoyl-[acp] in the intracellular. hexanoyl-[acyl-carrier protein]:malonyl-[acyl-carrier-protein] C-acyltransferase (decarboxylating) (EC 2.3.1.179, 2.3.1.180, 2.3.1.41, 2.3.1.85, 2.3.1.86), encoded by EcWSU1_01689 or EcWSU1_04276 or EcWSU1_03202 or EcWSU1_04273. KEGG R04957.
- H(+) + trans-Hex-2-enoyl-[acp] + NADPH <-> Hexanoyl-[acp] + NADP(+) in the intracellular. Hexanoyl-[acyl-carrier protein]:oxoacyl- and enoyl-reducing and thioester-hydrolysing) (EC 1.3.1.10, 2.3.1.85), encoded by EcWSU1_02491. KEGG R04956.
- H(+) + trans-Oct-2-enoyl-[acp] + NADPH <-> NADP(+) + octanoyl-[acyl-carrier protein] in the intracellular. Octanoyl-[acyl-carrier protein]:malonyl-CoA C-acyltransferase(decarboxylating, oxoacyl- and enoyl-reducing and thioester-hydrolysing) (EC 1.3.1.10, 2.3.1.85), encoded by EcWSU1_02491. KEGG R04959.
- H(+) + But-2-enoyl-[acyl-carrier protein] + NADPH <-> Butyryl-[acp] + NADP(+) in the intracellular. Butyryl-[acyl-carrier protein]:malonyl-CoA C-acyltransferase(decarboxylating, oxoacyl- and enoyl-reducing and thioester-hydrolysing) (EC 1.3.1.10), encoded by EcWSU1_02491. KEGG R04430.
- CO(2) + 3-Oxohexanoyl-[acp] + holo-[acyl-carrier protein] <-> carboxyacetyl-[acyl-carrier protein] + Butyryl-[acp] in the intracellular. butyryl-[acyl-carrier protein]:malonyl-[acyl-carrier-protein] C-acyltransferase (decarboxylating) (EC 2.3.1.179, 2.3.1.180, 2.3.1.41, 2.3.1.85, 2.3.1.86), encoded by EcWSU1_01689 or EcWSU1_04276 or EcWSU1_03202 or EcWSU1_04273. KEGG R04952.
- H(+) + NADH(2-) + But-2-enoyl-[acyl-carrier protein] <-> Butyryl-[acp] + NAD(+) in the intracellular. Butyryl-[acyl-carrier protein]:malonyl-CoA C-acyltransferase(decarboxylating, oxoacyl- and enoyl-reducing) (EC 1.3.1.9, 2.3.1.86), encoded by EcWSU1_02491. KEGG R04429.
- CO(2) + 3-Oxodecanoyl-[acp] + holo-[acyl-carrier protein] <-> carboxyacetyl-[acyl-carrier protein] + octanoyl-[acyl-carrier protein] in the intracellular. Octanoyl-[acyl-carrier protein]:malonyl-[acyl-carrier-protein] C-acyltransferase (decarboxylating) (EC 2.3.1.179, 2.3.1.180, 2.3.1.41, 2.3.1.85, 2.3.1.86), encoded by EcWSU1_01689 or EcWSU1_04276 or EcWSU1_03202 or EcWSU1_04273. KEGG R04960.
- CoA + carboxyacetyl-[acyl-carrier protein] <-> malonyl-CoA(5-) + holo-[acyl-carrier protein] in the intracellular. Malonyl-CoA:[acyl-carrier-protein] S-malonyltransferase (EC 2.3.1.0, 2.3.1.39, 2.3.1.85, 2.3.1.86), encoded by EcWSU1_01685 or EcWSU1_04144. KEGG R01626.
- H(+) + malonyl-CoA(5-) + ADP + phosphate <-> acetyl-CoA(4-) + ATP + bicarbonate in the intracellular. Acetyl-CoA:carbon-dioxide ligase (ADP-forming) (EC 6.4.1.2), encoded by EcWSU1_00797 or EcWSU1_03195 or EcWSU1_04063 or EcWSU1_04064. KEGG R00742.
- diphosphate(3-) + AMP + palmitoyl-CoA <-> palmitate + CoA + ATP in the intracellular. Palmitate:CoA ligase (AMP-forming) (EC 6.2.1.12, 6.2.1.3), encoded by EcWSU1_02730 or MetaCyc_GHCE_2780_MONOMER. KEGG R01280.

Subsystem: Fatty acid biosynthesis